One subsystem of Gemmata_massiliana (AuReMe/HoloInteract), a genome-scale metabolic model of Gemmata massiliana: 4 reactions and 6 genes.

1. 2-aceto-2-hydroxy-butyrate synthase
   H+ + pyruvate + 2-oxobutanoate → (S)-2-aceto-2-hydroxybutanoate + CO2  (cytosol)
   Genes: (SOIL9_RS36505) or (SOIL9_RS39525) or (SOIL9_RS03750)

2. ketol-acid reductoisomerase
   H+ + (S)-2-aceto-2-hydroxybutanoate + NADPH → (R)-2,3-dihydroxy-3-methylpentanoate + NADP+  (cytosol)
   Genes: SOIL9_RS21065

3. 2,3-Dihydroxy-3-methylvalerate dehydratase
   (R)-2,3-dihydroxy-3-methylpentanoate → (3S)-3-methyl-2-oxopentanoate + H2O  (cytosol)
   Genes: SOIL9_RS18495

4. branched-chain amino acid aminotransferase
   L-isoleucine + 2-oxoglutarate ⇌ L-glutamate + (3S)-3-methyl-2-oxopentanoate  (cytosol)
   Genes: SOIL9_RS01055

Subsystem: L-isoleucine biosynthesis III